6-hydroxymethyl-dihydropterin diphosphate biosynthesis II (Methanocaldococcus) in Acinetobacter sp. NIPH 284
Subsystem of 1217704.0 (lanl/friendlyNets), a genome-scale metabolic model of Acinetobacter sp. NIPH 284. It holds 3 reactions.
The model file names no subsystems; reactions are grouped by the subsystem or pathway that their identifiers have in BiGG, VMH, KEGG or MetaCyc, so a group may be only a fragment of its pathway.

- H2O + GTP -> PPi + Formate + 2 H+ + (4R)-4-[(S)-(2-amino-4-oxo-3,4,7,8-tetrahydropteridin-6-yl)(hydroxy)methyl]-1,3,2-dioxaphospholan-2-olate 2-oxide in the cytosol. GTP cyclohydrolase IV (EC 3.5.4.39), no gene assigned.
- (4R)-4-[(S)-(2-amino-4-oxo-3,4,7,8-tetrahydropteridin-6-yl)(hydroxy)methyl]-1,3,2-dioxaphospholan-2-olate 2-oxide + H2O -> (1S,2R)-1-(2-amino-4-oxo-3,4,7,8-tetrahydropteridin-6-yl)-1,3-dihydroxypropan-2-yl phosphate + H+ in the cytosol. 7,8-dihydroneopterin 2',3'-cyclic phosphate 2'-phosphodiesterase, no gene assigned.
- H2O + (1S,2R)-1-(2-amino-4-oxo-3,4,7,8-tetrahydropteridin-6-yl)-1,3-dihydroxypropan-2-yl phosphate -> Phosphate + Dihydroneopterin in the cytosol. RXN-12358 (EC 3.6.1.-), no gene assigned.